One subsystem of AGORA2 Escherichia coli KTE132, a genome-scale metabolic model of Escherichia coli KTE132, version 2.01: 46 reactions and 69 genes.

reaction | equation | compartment | EC | gene rule | PMID
1-Pyrroline-4-hydroxy-2-carboxylate aminohydrolase (decyclizing) | 1-Pyrroline-4-hydroxy-2-carboxylate + H2O + H+ <=> 2,5-Dioxopentanoate + Ammonium | cytosol | 3.5.4.22 | A1YI_RS19570 | -
5-deoxyadenosine nuclosidase | 5-Deoxyadenosine + H2O => 5-deoxyribose + Adenine | cytosol | - | - | -
Trans-aconitate methyltransferase | trans-Aconitate + S-Adenosyl-L-methionine => E-3-carboxy-2-pentenedioate 6-methyl ester + S-Adenosyl-L-homocysteine | cytosol | 2.1.1.144 | A1YI_RS13265 or WP_001286597.1 | -
S-Adenosyl-L-methionine:[myelin-basic-protein]-arginine N-omega methyltransferase | S-Adenosyl-L-methionine + [Myeline basic protein] L-arginine <=> S-Adenosyl-L-homocysteine + H+ + [Myeline basic protein] N(omega)-methyl-L-arginine | cytosol | - | WP_000096011.1 | -
acetylornithine transaminase | N(2)-acetyl-L-ornithine + 2-Oxoglutarate <=> 2-acetamido-5-oxopentanoate + L-glutamate | cytosol | 2.6.1.11 | 1182716.3.5092_7.peg | -
glutamate 5-kinase | ATP + L-glutamate => ADP + L-Glutamate 5-phosphate | cytosol | 2.7.2.11 | 1182716.3.793.peg | -
Glutamate-5-semialdehyde dehydrogenase, reversible | L-Glutamate 5-phosphate + H+ + NADPH <=> L-Glutamate 5-semialdehyde + NADP+ + phosphate | cytosol | 1.2.1.41 | A1YI_RS20290 | -
ornithine transacetylase | N(2)-acetyl-L-ornithine + L-glutamate <=> N-acetyl-L-glutamate(2-) + Ornithine | cytosol | 2.3.1.35 | 1182716.3.5091.peg | -
acetylglutamate kinase | N-acetyl-L-glutamate(2-) + ATP => N-acetyl-L-gamma-glutamyl phosphate(3-) + ADP | cytosol | 2.7.2.8 | (A1YI_RS00090 or WP_001295507.1) or (WP_001295507.1 or A1YI_RS00090) | -
L-Arginine:glycine amidinotransferase | 4-Aminobutanoate + L-arginine <=> 4-Guanidinobutanoate + Ornithine | cytosol | - | WP_001003706.1 or A1YI_RS08165 or A1YI_RS17325 or A1YI_RS00150 or A1YI_RS21560 | -
4-Guanidinobutanoate amidinohydrolase | 4-Guanidinobutanoate + H2O <=> 4-Aminobutanoate + Urea | cytosol | - | WP_001301240.1 or A1YI_RS19905 | -
Adenosylmethionine Decarboxylase | S-Adenosyl-L-methionine + H+ => S-Adenosylmethioninamine + CO2 | cytosol | 4.1.1.50 | A1YI_RS21020 | -
allophanate hydrolase | Allophanate + H2O + 3 H+ => 2 CO2 + 2 Ammonium | cytosol | 3.5.1.54 | WP_000912724.1 or (A1YI_RS18275 and A1YI_RS18270) | -
amidase | 4-Guanidinobutanamide + H2O => 4-Guanidinobutanoate + Ammonium | cytosol | 3.5.1.4 | A1YI_RS20410 | -
amidase | H2O + 2-Phenylacetamide => Ammonium + phenylacetate | cytosol | 3.5.1.4 | A1YI_RS20410 | -
amidase | Acetamide + H2O => Acetate + Ammonium | cytosol | 3.5.1.4 | A1YI_RS20410 | -
amidase | Acrylamide + H2O => acrylate + Ammonium | cytosol | 3.5.1.4 | A1YI_RS20410 | -
arginine decarboxylase | L-arginine + H+ => agmatinium(2+) + CO2 | cytosol | 4.1.1.19 | A1YI_RS23245 or A1YI_RS05605 or (WP_000978651.1 or WP_001295380.1) | -
agmatinase | agmatinium(2+) + H2O => Putrescine + Urea | cytosol | 3.5.3.11 | WP_000105566.1 or A1YI_RS05615 | -
Spermidine:putrescine 4-aminobutyltransferase | Putrescine + Spermidine <=> trimethylenediaminium + Homospermidine | cytosol | - | WP_001295694.1 or A1YI_RS00185 | -
Putrescine:putrescine 4-aminobutyltransferase (ammonia-forming) | 2 Putrescine <=> Homospermidine + Ammonium | cytosol | - | A1YI_RS00185 or WP_001295694.1 | -
Putrescine Transaminase | 2-Oxoglutarate + Putrescine => 4-Aminobutanal + L-glutamate | cytosol | 2.6.1.29 | WP_001301395.1 or A1YI_RS04580 | -
Arginine racemase | L-arginine <=> D-arginine | cytosol | - | A1YI_RS08650 or A1YI_RS00650 | -
Arginine succinyltransferase | L-arginine + Succinyl-CoA => CoA + H+ + N2-Succinyl-L-arginine | cytosol | 2.3.1.109 | WP_000989419.1 or A1YI_RS12295 | -
Succinylarginine dihydrolase | 2 H2O + 2 H+ + N2-Succinyl-L-arginine => CO2 + 2 Ammonium + N2-Succinyl-L-ornithine | cytosol | 2.6.1.69 | WP_000994973.1 or A1YI_RS12305 | -
Succinylornithine transaminase | 2-Oxoglutarate + N2-Succinyl-L-ornithine => L-glutamate + N2-Succinyl-L-glutamate 5-semialdehyde | cytosol | 2.6.1.81 | A1YI_RS12290 | -
Succinylglutamic semialdehyde dehydrogenase | H2O + NAD+ + N2-Succinyl-L-glutamate 5-semialdehyde => 2 H+ + NADH + N2-Succinyl-L-glutamate | cytosol | 1.2.1.71 | A1YI_RS12300 | -
Succinylglutamate desuccinylase | H2O + N2-Succinyl-L-glutamate => L-glutamate + Succinate | cytosol | 3.5.1.96 | (A1YI_RS12310 or WP_000368506.1) or (A1YI_RS12310 or WP_000368506.1) | -
Carbamate kinase | ATP + CO2 + Ammonium => ADP + Carbamoyl phosphate + 2 H+ | cytosol | - | A1YI_RS19035 or WP_000855378.1 or A1YI_RS19965 | -
N-acetylornithine carbamoyltransferase | N(2)-acetyl-L-ornithine + Carbamoyl phosphate => N-Acetyl-L-citrulline + phosphate | cytosol | 2.1.3.9 | WP_000087280.1 or A1YI_RS08160 or A1YI_RS05665 or WP_000098632.1 | -
Creatinine iminohydrolase | creatinine + H2O + H+ <=> N-Methylhydantoin + Ammonium | cytosol | - | WP_001176295.1 or A1YI_RS14485 | -
L-Erythro-4-Hydroxyglutamate:2-Oxoglutarate Aminotransferase | 2-Oxoglutarate + erythro-4-hydroxy-L-glutamate(1-) => 4-hydroxy-2-oxoglutarate(2-) + L-glutamate | cytosol | 2.6.1.1 | WP_000462687.1 or A1YI_RS16805 | -
2-dehydro-3-deoxy-phosphogluconate aldolase | 4-hydroxy-2-oxoglutarate(2-) <=> glyoxylate + Pyruvate | cytosol | 4.1.2.14 | (A1YI_RS11780 and (A1YI_RS05655 or A1YI_RS11780)) or (A1YI_RS05655 or A1YI_RS11780) | -
gamma-glutamyl-gamma aminobutyric acid dehydrogenase | gamma-glutamyl-gamma-butyraldehyde + H2O + NADP+ <=> gamma-glutamyl-gamma aminobutyric acid + 2 H+ + NADPH | cytosol | 1.2.1.- | A1YI_RS14365 or (A1YI_RS02810 or WP_000799956.1) | -
Gamma-glutamyl-gamma aminobutyric acid dehydrogenase, NAD | gamma-glutamyl-gamma-butyraldehyde + H2O + NAD+ <=> gamma-glutamyl-gamma aminobutyric acid + 2 H+ + NADH | cytosol | 1.2.1.- | A1YI_RS14365 or (WP_000799956.1 or A1YI_RS02810) | -
methylthioadenosine nucleosidase | 5-Methylthioadenosine + H2O => 5-Methylthio-D-ribose + Adenine | cytosol | 3.2.2.16 | A1YI_RS20825 and A1YI_RS20825 | -
5-methylthioribose kinase | 5-Methylthio-D-ribose + ATP => 5-Methylthio-5-deoxy-D-ribose 1-phosphate + ADP + H+ | cytosol | 2.7.1.100 | A1YI_RS22190 or WP_000132329.1 | -
5-Methylthioribose-1-Phosphate Isomerase | 5-Methylthio-5-deoxy-D-ribose 1-phosphate <=> 5-Methylthio-5-deoxy-D-ribulose 1-phosphate | cytosol | 5.3.1.23 | A1YI_RS22185 or WP_001022014.1 | -
L-ProlineNADP+ 5-oxidoreductase | NADP+ + L-proline <=> 1-Pyrroline-5-carboxylate + 2 H+ + NADPH | cytosol | 1.5.1.2 | A1YI_RS19700 or WP_001295331.1 | -
L-ProlineNAD+ 5-Oxidoreductase | NAD+ + L-proline => 1-Pyrroline-5-carboxylate + 2 H+ + NADH | cytosol | 1.5.1.2, 1.5.99.8 | A1YI_RS19700 or WP_001295331.1 | -
Proline Dehydrogenase | FAD + L-proline => 1-Pyrroline-5-carboxylate + FADH2 + H+ | cytosol | 1.5.-.-, 1.5.99.8 | A1YI_RS16380 | -
Proline dehydrogenase (trans-4-Hydroxy-L-proline) | trans-4-hydroxy-L-proline + FAD <=> L-1-Pyrroline-3-hydroxy-5-carboxylate + FADH2 + H+ | cytosol | 1.5.99.8 | A1YI_RS16380 | -
Glutathionylspermidine amidase | Glutathionylspermidine + H2O => Reduced glutathione + Spermidine | cytosol | 3.5.1.78 | A1YI_RS05035 | -
Glutathionylspermidine synthetase | ATP + Reduced glutathione + Spermidine => ADP + Glutathionylspermidine + H+ + phosphate | cytosol | 6.3.1.8 | A1YI_RS05035 | -
Spermidine acetyltransferase | Acetyl-CoA + Spermidine => N(1)-acetylspermidinium(2+) + CoA + H+ | cytosol | 2.3.1.57 | A1YI_RS13115 or WP_001138581.1 | -
Spermidine acetyltransferase (N8) | Acetyl-CoA + Spermidine => CoA + H+ + N(8)-acetylspermidinium(2+) | cytosol | 2.3.1.57, 2.6.1.29 | A1YI_RS13115 or WP_001138581.1 | -

Subsystem: Arginine and proline metabolism